L-isoleucine degradation I in Phenylobacterium zucineum
Subsystem of Phenylobacterium-zucineum (paromita98/RECONSTRUCTION-OF-GENOME-SCALE-METABOLIC-MODEL), a genome-scale metabolic model of Phenylobacterium zucineum. It holds 31 reactions and 7 genes.

reaction | equation | compartment | EC | gene rule | PMID
rxn00598_c0: Succinyl-CoA:acetyl-CoA C-acyltransferase | CoA + 3-Oxoadipyl-CoA => Acetyl-CoA + Succinyl-CoA | cytosol | 2.3.1.9, 2.3.1.16 | NC_011144_1_3651537_3652730 or NC_011144_1_438649_439815 | -
rxn00676_c0: acetyl-CoA:propanoyl-CoA 2-C-acetyltransferase | Acetyl-CoA + Propionyl-CoA <=> CoA + 2-Methylacetoacetyl-CoA | cytosol | 2.3.1.9, 2.3.1.16 | NC_011144_1_3651537_3652730 or NC_011144_1_438649_439815 | -
rxn02933_c0: (2S,3S)-3-hydroxy-2-methylbutanoyl-CoA:NAD+ oxidoreductase | NAD + 2-methyl-3-hydroxy-butyryl-CoA <=> H+ + NADH + 2-Methylacetoacetyl-CoA | cytosol | 1.1.1.178 | - | -
rxn13419_c0: 3-hydroxy-2-methylbutyryl-CoA-dehydrogenase | NAD + 3-Hydroxy-2-methyl-butyryl-CoA <=> 2 H+ + NADH + 2-Methylacetoacetyl-CoA | cytosol | 1.1.1.178 | - | -
rxn00874_c0: butanoyl-CoA:acetyl-CoA C-butanoyltransferase | Acetyl-CoA + Butyryl-CoA <=> CoA + 3-Oxohexanoyl-CoA | cytosol | 2.3.1.9, 2.3.1.16 | NC_011144_1_3651537_3652730 or NC_011144_1_438649_439815 | -
rxn02680_c0: Octanoyl-CoA:acetyl-CoA C-acyltransferase | Acetyl-CoA + Octanoyl-CoA <=> CoA + 3-Oxodecanoyl-CoA | cytosol | 2.3.1.9, 2.3.1.16 | NC_011144_1_3651537_3652730 or NC_011144_1_438649_439815 | -
rxn02804_c0: myristoyl-CoA:acetylCoA C-myristoyltransferase | Acetyl-CoA + Myristoyl-CoA <=> CoA + 3-Oxopalmitoyl-CoA | cytosol | 2.3.1.9, 2.3.1.16 | NC_011144_1_3651537_3652730 or NC_011144_1_438649_439815 | -
rxn03243_c0: Decanoyl-CoA:acetyl-CoA C-acyltransferase | Acetyl-CoA + Decanoyl-CoA <=> CoA + 3-Oxododecanoyl-CoA | cytosol | 2.3.1.9, 2.3.1.16 | NC_011144_1_3651537_3652730 or NC_011144_1_438649_439815 | -
rxn03248_c0: Hexanoyl-CoA:acetyl-CoA C-acyltransferase | Acetyl-CoA + Hexanoyl-CoA <=> CoA + 3-Oxooctanoyl-CoA | cytosol | 2.3.1.9, 2.3.1.16 | NC_011144_1_3651537_3652730 or NC_011144_1_438649_439815 | -
rxn03796_c0: rxn03796 | CoA + Benzoyl acetyl-CoA <=> H+ + Acetyl-CoA + Benzoyl-CoA | cytosol | 2.3.1.9, 2.3.1.16 | NC_011144_1_3651537_3652730 or NC_011144_1_438649_439815 | -
rxn05831_c0: Acyl-CoA:acetyl-CoA C-acyltransferase | Acetyl-CoA + Acyl-CoA <=> CoA + 3-Oxoacyl-CoA | cytosol | 2.3.1.9, 2.3.1.16 | NC_011144_1_3651537_3652730 or NC_011144_1_438649_439815 | -
rxn06510_c0: Lauroyl-CoA:acetyl-CoA C-acyltransferase | Acetyl-CoA + Lauroyl-CoA <=> CoA + 3-Oxotetradecanoyl-CoA | cytosol | 2.3.1.9, 2.3.1.16 | NC_011144_1_3651537_3652730 or NC_011144_1_438649_439815 | -
rxn07681_c0: rxn07681 | Acetyl-CoA + OPC6-CoA <=> CoA + 3-Oxo-OPC8-CoA | cytosol | 2.3.1.9, 2.3.1.16 | NC_011144_1_3651537_3652730 or NC_011144_1_438649_439815 | -
rxn07685_c0: rxn07685 | Acetyl-CoA + OPC4-CoA <=> CoA + 3-Oxo-OPC6-CoA | cytosol | 2.3.1.9, 2.3.1.16 | NC_011144_1_3651537_3652730 or NC_011144_1_438649_439815 | -
rxn07689_c0: rxn07689 | Acetyl-CoA + (+)-7-Isojasmonic acid CoA <=> CoA + 3-Oxo-OPC4-CoA | cytosol | 2.3.1.9, 2.3.1.16 | NC_011144_1_3651537_3652730 or NC_011144_1_438649_439815 | -
rxn07727_c0: rxn07727 | Acetyl-CoA + (4Z,7Z,10Z,13Z,16Z,19Z)-Docosahexaenoyl-CoA <=> CoA + (6Z,9Z,12Z,15Z,18Z,21Z)-3-Oxotetracosahexa-6,9,12,15,18,21-enoyl-CoA | cytosol | 2.3.1.9, 2.3.1.16 | NC_011144_1_3651537_3652730 or NC_011144_1_438649_439815 | -
rxn07743_c0: rxn07743 | Acetyl-CoA + (4Z,7Z,10Z,13Z,16Z)-Docosapentaenoyl-CoA <=> CoA + (6Z,9Z,12Z,15Z,18Z)-3-Oxotetracosapenta-6,9,12,15,18-enoyl-CoA | cytosol | 2.3.1.9, 2.3.1.16 | NC_011144_1_3651537_3652730 or NC_011144_1_438649_439815 | -
rxn07880_c0: 7-methyl-3-oxo-6-octenoyl-CoA:acetyl-CoA C-acyltransferase | CoA + 7-Methyl-3-oxo-6-octenoyl-CoA <=> Acetyl-CoA + 5-Methylhex-4-enoyl-CoA | cytosol | 2.3.1.9, 2.3.1.16 | NC_011144_1_3651537_3652730 or NC_011144_1_438649_439815 | -
rxn07884_c0: 3-methylcrotonyl-CoA:acetyl-CoA C-acyltransferase | CoA + 5-Methyl-3-oxo-4-hexenoyl-CoA <=> H+ + Acetyl-CoA + Dimethylacryloyl-CoA | cytosol | 2.3.1.9, 2.3.1.16 | NC_011144_1_3651537_3652730 or NC_011144_1_438649_439815 | -
rxn00806_c0: L-Leucine:2-oxoglutarate aminotransferase | 2-Oxoglutarate + L-Leucine <=> L-Glutamate + 4MOP | cytosol | 2.6.1.42 | NC_011144_1_2259604_2258531 or NC_011144_1_2675833_2674814 | -
rxn00903_c0: L-Valine:2-oxoglutarate aminotransferase | 2-Oxoglutarate + L-Valine <=> L-Glutamate + 3-Methyl-2-oxobutanoate | cytosol | 2.6.1.42 | NC_011144_1_2259604_2258531 or NC_011144_1_2675833_2674814 | -
rxn01575_c0: L-Isoleucine:2-oxoglutarate aminotransferase | 2-Oxoglutarate + L-Isoleucine <=> L-Glutamate + 3MOP | cytosol | 2.6.1.42 | NC_011144_1_2259604_2258531 or NC_011144_1_2675833_2674814 | -
rxn02269_c0: (S)-3-methyl-2-oxopentanoate:NAD+ 2-oxidoreductase (CoA-methylbutanoylating) | NAD + CoA + 3MOP => CO2 + NADH + 2-Methylbutyryl-CoA | cytosol | 1.2.1.25 | NC_011144_1_1953383_1952433 or NC_011144_1_2394185_2395129 | -
rxn00899_c0: 3-methyl-2-oxobutanoate:NAD+ oxidoreductase (CoA-mehtylpropanoylating) | NAD + CoA + 3-Methyl-2-oxobutanoate => CO2 + NADH + Isobutyryl-CoA | cytosol | 1.2.1.25 | NC_011144_1_1953383_1952433 or NC_011144_1_2394185_2395129 | -
rxn01207_c0: 4-methyl-2-oxopentanoate:NAD+ oxidoreductase (CoA-mehtylpropanoylating) | NAD + CoA + 4MOP => CO2 + NADH + Isovaleryl-CoA | cytosol | 1.2.1.25 | NC_011144_1_1953383_1952433 or NC_011144_1_2394185_2395129 | -
rxn02167_c0: (S)-3-Hydroxybutanoyl-CoA hydro-lyase | (S)-3-Hydroxybutyryl-CoA <=> H2O + Crotonyl-CoA | cytosol | 4.2.1.150 | - | -
rxn02168_c0: (3R)-3-Hydroxybutanoyl-CoA hydro-lyase | (R)-3-Hydroxybutanoyl-CoA <=> H2O + Crotonyl-CoA | cytosol | 4.2.1.150 | - | -
rxn03874_c0: rxn03874 | H+ + H2O + Crotonyl-CoA <=> 3-Hydroxybutanoyl-CoA | cytosol | 4.2.1.150 | - | -
rxn02267_c0: 2-methyl-branched-chain-acyl-CoA:NAD+ 2-oxidoreductase | H+ + NADH + Tiglyl-CoA => NAD + 2-Methylbutyryl-CoA | cytosol | 1.3.8.5, 1.3.1.52 | NC_011144_1_2678619_2677486 | -
rxn03288_c0: acetyl-CoA C-acyltransferase, putative / 3-ketoacyl-CoA thiolase, putative | CoA + 3alpha,7alpha-Dihydroxy-5beta-24-oxocholestanoyl-CoA => Propionyl-CoA + Chenodeoxyglycocholoyl-CoA | cytosol | 2.3.1.9, 2.3.1.16 | NC_011144_1_3651537_3652730 or NC_011144_1_438649_439815 | -
rxn08767_c0: 3-ketoacyl-CoA thiolase | CoA + 3-Oxostearoyl-CoA => H+ + Acetyl-CoA + Palmitoyl-CoA | cytosol | 2.3.1.9, 2.3.1.16 | NC_011144_1_3651537_3652730 or NC_011144_1_438649_439815 | -

Genes: NC_011144_1_3651537_3652730, NC_011144_1_438649_439815, NC_011144_1_2259604_2258531, NC_011144_1_2675833_2674814, NC_011144_1_1953383_1952433, NC_011144_1_2394185_2395129, NC_011144_1_2678619_2677486